One subsystem of Path2Models BMID000000141342, a genome-scale metabolic model of Caulobacter crescentus (strain ATCC 19089 / CB15): 12 reactions and 24 genes.
The model assigns no subsystems; reactions are grouped by the KEGG pathway of their KEGG reaction, so a group may be only a fragment of its pathway. Arrows are two-way because the pipeline did not curate directions.

- H2O + 4-ammoniobutanal + NAD(+) <-> 2 H(+) + NADH(2-) + 4-aminobutanoate in the intracellular. 4-aminobutanal:NAD+ 1-oxidoreductase (EC 1.2.1.-, 1.2.1.19, 1.2.1.3), encoded by CC_0419 or CC_0822 or CC_1216 or CC_3580.
- CoA + 3-oxopropanoate + NAD(+) <-> NADH(2-) + CO(2) + acetyl-CoA(4-) in the intracellular. 3-Oxopropanoate:NAD+ oxidoreductase (decarboxylating, CoA-acetylating) (EC 1.2.1.-, 1.2.1.18, 1.2.1.27), encoded by CC_1302 or CC_2274.
- CO(2) + acetyl-CoA(4-) + NADPH <-> CoA + 3-oxopropanoate + NADP(+) in the intracellular. 3-Oxopropanoate:NADP+ oxidoreductase (decarboxylating, CoA-acetylating) (EC 1.2.1.-, 1.2.1.18), encoded by CC_1302 or CC_2274.
- 3-oxopropanoate + L-alanine zwitterion <-> beta-alanine zwitterion + pyruvate in the intracellular. L-Alanine:3-oxopropanoate aminotransferase (EC 2.6.1.18), encoded by CC_3143 or MetaCyc_CC3143_MONOMER.
- H(+) + diphosphate(3-) + AMP + (R)-pantothenate <-> beta-alanine zwitterion + ATP + (R)-pantoate in the intracellular. (R)-Pantoate:beta-alanine ligase (AMP-forming) (EC 6.3.2.1), encoded by CC_2166 or MetaCyc_CC2166_MONOMER.
- H(+) + L-aspartate(1-) <-> CO(2) + beta-alanine zwitterion in the intracellular. L-aspartate 1-carboxy-lyase (beta-alanine-forming) (EC 4.1.1.11, 4.1.1.15), encoded by CC_2295 or MetaCyc_CC2295_MONOMER.
- H2O + 3-ammoniopropanal + NAD(+) <-> 2 H(+) + NADH(2-) + beta-alanine zwitterion in the intracellular. 3-aminopropanal:NAD+ oxidoreductase (EC 1.2.1.-, 1.2.1.19, 1.2.1.3, 1.2.1.5, 1.2.1.8), encoded by CC_0419 or CC_0822 or CC_1216 or CC_3580.
- 3-oxopropanoate + L-glutamate <-> beta-alanine zwitterion + 2-oxoglutarate in the intracellular. beta-alanine:2-oxoglutarate aminotransferase (EC 2.6.1.19, 2.6.1.55), encoded by CC_3143.
- 2 H(+) + H2O + N-carbamoyl-beta-alaninate <-> CO(2) + beta-alanine zwitterion + NH4(+) in the intracellular. N-Carbamoyl-beta-alanine amidohydrolase (EC 3.5.1.6), encoded by MetaCyc_CC2603_MONOMER.
- H(+) + propionyl-CoA(4-) + FAD <-> H(+) + FADH2 + acryloyl-CoA(4-) in the intracellular. Propanoyl-CoA:(acceptor) 2,3-oxidoreductase (EC 1.3.8.7, 1.3.99.3), encoded by CC_0079 or CC_0690 or CC_1110 or CC_2328 or CC_3454.
- H2O + acryloyl-CoA(4-) <-> 3-hydroxypropanoyl-CoA(4-) in the intracellular. 3-Hydroxypropionyl-CoA hydro-lyase (EC 4.2.1.116, 4.2.1.17), encoded by CC_0076 or CC_0353 or CC_1352 or CC_1723 or CC_1814.
- H2O + 5,6-dihydrouracil <-> H(+) + N-carbamoyl-beta-alaninate in the intracellular. 5,6-Dihydrouracil amidohydrolase (EC 3.5.2.2), encoded by MetaCyc_CC2369_MONOMER.

Genes: CC_0419, CC_0822, CC_1216, CC_3580, CC_0079, CC_0690, CC_1110, CC_2328, CC_3454, CC_0076, CC_0353, CC_1352, CC_1723, CC_1814, CC_1302, CC_2274, CC_3143, MetaCyc_CC3143_MONOMER, CC_2166, MetaCyc_CC2166_MONOMER, CC_2295, MetaCyc_CC2295_MONOMER, MetaCyc_CC2603_MONOMER, MetaCyc_CC2369_MONOMER

Subsystem: beta-Alanine metabolism